AGORA2 Salmonella enterica subsp enterica serovar Agona str 57 A 08: Aminosugar metabolism
Organism: Salmonella enterica subsp enterica serovar Agona str 57 A 08
22 reactions and 29 genes.

- N,N-diacetylchitobiose + H2O ⇌ 2 N-acetyl-D-glucosamine in the cytosol. Hexosaminidase (EC 3.2.1.52), encoded by WP_000529340.1.
- N-acetyl-D-glucosamine + ATP → N-acetyl-D-glucosamine 6-phosphate(2-) + ADP + H+ in the cytosol. N-Acetylglucosamine Kinase (EC 2.7.1.59), no gene assigned.
- N-acetyl-D-glucosamine 6-phosphate(2-) ⇌ N-Acetyl-D-glucosamine 1-phosphate in the cytosol. Phosphoacetylglucosamine Mutase (EC 5.4.2.3), encoded by SA57_RS08385 or WP_006892661.1.
- N-Acetyl-D-glucosamine 1-phosphate + H+ + UTP → Diphosphate + UDP-N-acetyl-alpha-D-glucosamine(2-) in the cytosol. UDP-N-Acetylglucosamine Diphosphorylase (EC 2.7.7.23), encoded by 1265656.3.84_5_4.peg.
- UDP-N-acetyl-alpha-D-glucosamine(2-) ⇌ UDP-N-acetyl-D-mannosamine in the cytosol. UDP-N-acetylglucosamine 2-epimerase (EC 5.1.3.14), encoded by SA57_RS22855.
- H2O + 2 NAD+ + UDP-N-acetyl-D-mannosamine → 3 H+ + 2 NADH + UDP-N-acetyl-D-mannosaminouronate in the cytosol. UDP-N-acetyl-D-mannosamine oxidoreductase (EC 1.1.1.336), encoded by WP_000011233.1 or SA57_RS22850.
- H2O + UDP-N-acetyl-alpha-D-glucosamine(2-) ⇌ N-acetyl-D-mannosamine + H+ + UDP in the cytosol. UDP-N-acetyl-D-glucosamine 2-epimerase (Hydrolysis) (EC 3.2.1.183, 5.1.3.14, 5.1.3.7), encoded by SA57_RS22855.
- N-acetyl-D-mannosamine + H2O + Phosphoenolpyruvate → N-acetylneuraminate + phosphate in the cytosol. N-acetylneuraminate synthase (EC 2.5.1.56, 4.1.3.19), encoded by WP_006891644.1.
- N-acetylneuraminate → N-acetyl-D-mannosamine + Pyruvate in the cytosol. N-Acetylneuraminate lyase (EC 4.1.3.3), encoded by (SA57_RS03110 or WP_006891388.1) or (SA57_RS03110 or WP_006891388.1).
- N-acetyl-D-mannosamine + ATP → N-acetyl-D-mannosamine 6-phosphate(2-) + ADP + H+ in the cytosol. N-Acetyl-D-Mannosamine Kinase (EC 2.7.1.60), encoded by SA57_RS03095 or WP_000208983.1.
- N-acetyl-D-mannosamine 6-phosphate(2-) + H2O + Phosphoenolpyruvate → N-Acetylneuraminate 9-phosphate + phosphate in the cytosol. N-Acetylneuraminate 9-Phosphate Pyruvate-Lyase (Pyruvate-Phosphorylating) (EC 2.5.1.57), encoded by WP_006891644.1.
- N-acetyl-D-mannosamine 6-phosphate(2-) ⇌ N-acetyl-D-glucosamine 6-phosphate(2-) in the cytosol. N-acetylmannosamine 6-phosphate epimerase (EC 5.1.3.9), encoded by SA57_RS03100.
- N-acetyl-D-glucosamine 6-phosphate(2-) + H2O → Acetate + D-Glucosamine 6-phosphate in the cytosol. N-Acetylglucosamine-6-Phosphate Deacetylase (EC 3.5.1.25), encoded by WP_000271186.1 or SA57_RS20470.
- D-Glucosamine 6-phosphate + H2O → D-Fructose 6-phosphate + Ammonium in the cytosol. Glucosamine-6-Phosphate Deaminase (EC 3.5.99.6), encoded by SA57_RS20475 or WP_001237059.1.
- D-Fructose 6-phosphate + L-glutamine → D-Glucosamine 6-phosphate + L-glutamate in the cytosol. Glutamine-Fructose-6-Phosphate Transaminase (EC 2.6.1.16), encoded by 1265656.3.85.peg.
- N-acetyl-D-mannosamine + phosphate ⇌ N-acetyl-D-mannosamine 6-phosphate(2-) + H2O in the cytosol. N-Acetyl-D-mannosamine 6-phosphate hydrolase, encoded by WP_000830109.1.
- UDP-N-acetyl-alpha-D-glucosamine(2-) ⇌ UDP-N-acetyl-D-galactosamine(2-) in the cytosol. UDP-N-Acetylglucosamine 4-Epimerase (EC 5.1.3.7), encoded by SA57_RS13535 or (SA57_RS21975 or WP_006893758.1 or SA57_RS13535).
- (R)-3-Hydroxytetradecanoyl-[acyl-carrier protein] + UDP-N-acetyl-alpha-D-glucosamine(2-) ⇌ acyl carrier protein + UDP-3-O-(3-hydroxytetradecanoyl)-N-acetylglucosamine in the cytosol. UDP-N-acetylglucosamine acyltransferase (EC 2.3.1.129), encoded by SA57_RS02630 or WP_000565950.1.
- Phosphoenolpyruvate + UDP-N-acetyl-alpha-D-glucosamine(2-) ⇌ phosphate + UDP-N-acetyl-3-O-(1-carboxyvinyl)-D-glucosamine in the cytosol. UDP-N-acetylglucosamine 1-carboxyvinyltransferase (EC 2.5.1.7), encoded by SA57_RS02940 or WP_006891364.1.
- CDPglucose → CDP-4-dehydro-6-deoxy-D-glucose + H2O in the cytosol. CDPglucose 4,6-hydro-lyase (EC 4.2.1.45), encoded by SA57_RS21985 or (SA57_RS13465 or WP_006893756.1).
- UDP-glucosamine ⇌ UDP-galactosamine in the cytosol. UDPglucosamine 4-epimerase, encoded by SA57_RS21975 or WP_006893758.1 or SA57_RS13535.
- ATP + D-Glucosamine → ADP + D-Glucosamine 6-phosphate + H+ in the cytosol. Hexokinase (D-Glucosamine:ATP) (EC 2.7.1.1, 2.7.1.8), no gene assigned.

Genes: SA57_RS08385, WP_006892661.1, WP_006891644.1, SA57_RS03110, WP_006891388.1, WP_000271186.1, SA57_RS20470, WP_000529340.1, SA57_RS03100, SA57_RS03095, WP_000208983.1, WP_000830109.1, SA57_RS21985, SA57_RS13465, WP_006893756.1, SA57_RS21975, WP_006893758.1, SA57_RS13535, SA57_RS20475, WP_001237059.1, 1265656.3.85.peg, WP_000011233.1, SA57_RS22850, SA57_RS22855, SA57_RS02630, WP_000565950.1, SA57_RS02940, WP_006891364.1, 1265656.3.84_5_4.peg